Pathway: Metabolic pathways - Serratia sp. AS12 (part 2 of 11)
KEGG pathway srs01100
Organism: Serratia sp. AS12 (Prokaryotes > Bacteria > Enterobacteria > Serratia)
The steps and any description are KEGG's general ones. This genome's genes are matched to them by orthology.

De novo purine biosynthesis, PRPP + glutamine => IMP (module M00048, complete in this genome):
Step 2: 5-Phosphoribosylamine <=> 5'-Phosphoribosylglycinamide. ATP + 5-Phosphoribosylamine + Glycine <=> ADP + Orthophosphate + 5'-Phosphoribosylglycinamide (R04144, EC 6.3.4.13). Catalysed by phosphoribosylamine---glycine ligase: SerAS12_0254.
Step 3: 5'-Phosphoribosylglycinamide <=> 5'-Phosphoribosyl-N-formylglycinamide. 10-Formyltetrahydrofolate + 5'-Phosphoribosylglycinamide <=> Tetrahydrofolate + 5'-Phosphoribosyl-N-formylglycinamide (R04325, EC 2.1.2.2). Catalysed by phosphoribosylglycinamide formyltransferase 1: SerAS12_3733. Alternatively: Formate + ATP + 5'-Phosphoribosylglycinamide <=> ADP + Orthophosphate + 5'-Phosphoribosyl-N-formylglycinamide (R06974, EC 6.3.1.21). Catalysed by phosphoribosylglycinamide formyltransferase 2: SerAS12_2901.
Step 4: 5'-Phosphoribosyl-N-formylglycinamide <=> 2-(Formamido)-N1-(5'-phosphoribosyl)acetamidine. ATP + 5'-Phosphoribosyl-N-formylglycinamide + L-Glutamine + H2O <=> ADP + Orthophosphate + 2-(Formamido)-N1-(5'-phosphoribosyl)acetamidine + L-Glutamate (R04463, EC 6.3.5.3). Catalysed by phosphoribosylformylglycinamidine synthase: SerAS12_3847.
Step 5: 2-(Formamido)-N1-(5'-phosphoribosyl)acetamidine <=> Aminoimidazole ribotide. ATP + 2-(Formamido)-N1-(5'-phosphoribosyl)acetamidine <=> ADP + Orthophosphate + Aminoimidazole ribotide (R04208, EC 6.3.3.1). Catalysed by phosphoribosylformylglycinamidine cyclo-ligase: SerAS12_3732.
Step 6: Aminoimidazole ribotide <=> 5-Carboxyamino-1-(5-phospho-D-ribosyl)imidazole. ATP + Aminoimidazole ribotide + HCO3- <=> ADP + Orthophosphate + 5-Carboxyamino-1-(5-phospho-D-ribosyl)imidazole (R07404, EC 6.3.4.18). Catalysed by 5-(carboxyamino)imidazole ribonucleotide synthase: SerAS12_1091.
Step 7: 5-Carboxyamino-1-(5-phospho-D-ribosyl)imidazole <=> 1-(5-Phospho-D-ribosyl)-5-amino-4-imidazolecarboxylate (R07405, EC 5.4.99.18). Catalysed by 5-(carboxyamino)imidazole ribonucleotide mutase: SerAS12_1092.
Step 8: 1-(5-Phospho-D-ribosyl)-5-amino-4-imidazolecarboxylate <=> 1-(5'-Phosphoribosyl)-5-amino-4-(N-succinocarboxamide)-imidazole. ATP + 1-(5-Phospho-D-ribosyl)-5-amino-4-imidazolecarboxylate + L-Aspartate <=> ADP + Orthophosphate + 1-(5'-Phosphoribosyl)-5-amino-4-(N-succinocarboxamide)-imidazole (R04591, EC 6.3.2.6). Catalysed by phosphoribosylaminoimidazole-succinocarboxamide synthase: SerAS12_3701.
Step 9: 1-(5'-Phosphoribosyl)-5-amino-4-(N-succinocarboxamide)-imidazole <=> 1-(5'-Phosphoribosyl)-5-amino-4-imidazolecarboxamide. 1-(5'-Phosphoribosyl)-5-amino-4-(N-succinocarboxamide)-imidazole <=> Fumarate + 1-(5'-Phosphoribosyl)-5-amino-4-imidazolecarboxamide (R04559, EC 4.3.2.2). Catalysed by adenylosuccinate lyase: SerAS12_1971.
Step 10: 1-(5'-Phosphoribosyl)-5-amino-4-imidazolecarboxamide <=> 1-(5'-Phosphoribosyl)-5-formamido-4-imidazolecarboxamide. 10-Formyltetrahydrofolate + 1-(5'-Phosphoribosyl)-5-amino-4-imidazolecarboxamide <=> Tetrahydrofolate + 1-(5'-Phosphoribosyl)-5-formamido-4-imidazolecarboxamide (R04560, EC 2.1.2.3). Catalysed by phosphoribosylaminoimidazolecarboxamide formyltransferase / IMP cyclohydrolase: SerAS12_0255.
Step 11: 1-(5'-Phosphoribosyl)-5-formamido-4-imidazolecarboxamide <=> IMP. IMP + H2O <=> 1-(5'-Phosphoribosyl)-5-formamido-4-imidazolecarboxamide (R01127, EC 3.5.4.10). Catalysed by phosphoribosylaminoimidazolecarboxamide formyltransferase / IMP cyclohydrolase: SerAS12_0255.

Pentose phosphate pathway (Pentose phosphate cycle) (module M00004, complete in this genome):
Step 1: beta-D-Glucose 6-phosphate <=> D-Glucono-1,5-lactone 6-phosphate. beta-D-Glucose 6-phosphate + NADP+ <=> D-Glucono-1,5-lactone 6-phosphate + NADPH + H+ (R02736, EC 1.1.1.363, 1.1.1.49). Catalysed by glucose-6-phosphate 1-dehydrogenase: SerAS12_2861. Alternatively: beta-D-Glucose 6-phosphate + NAD+ <=> D-Glucono-1,5-lactone 6-phosphate + NADH + H+ (R10907, EC 1.1.1.363). Catalysed by glucose-6-phosphate 1-dehydrogenase: SerAS12_2861.
Step 2: D-Glucono-1,5-lactone 6-phosphate <=> 6-Phospho-D-gluconate. D-Glucono-1,5-lactone 6-phosphate + H2O <=> 6-Phospho-D-gluconate (R02035, EC 3.1.1.31). Catalysed by 6-phosphogluconolactonase: SerAS12_1275, SerAS12_4479.
Step 3: 6-Phospho-D-gluconate <=> D-Ribulose 5-phosphate. 6-Phospho-D-gluconate + NADP+ <=> D-Ribulose 5-phosphate + CO2 + NADPH + H+ (R01528, EC 1.1.1.44). Catalysed by 6-phosphogluconate dehydrogenase: SerAS12_1579. Alternatively: 6-Phospho-D-gluconate + NAD+ <=> D-Ribulose 5-phosphate + CO2 + NADH + H+ (R10221, EC 1.1.1.343). Catalysed by 6-phosphogluconate dehydrogenase: SerAS12_1579.
Step 4: D-Ribulose 5-phosphate <=> D-Xylulose 5-phosphate (R01529, EC 5.1.3.1). Catalysed by ribulose-phosphate 3-epimerase: SerAS12_4694.
Step 5: From the product of step 3: D-Ribulose 5-phosphate <=> D-Ribose 5-phosphate. D-Ribose 5-phosphate <=> D-Ribulose 5-phosphate (R01056, EC 5.3.1.6). Catalysed by ribose 5-phosphate isomerase A: SerAS12_4131.
Step 6: D-Ribose 5-phosphate + D-Xylulose 5-phosphate <=> Sedoheptulose 7-phosphate + D-Glyceraldehyde 3-phosphate. Sedoheptulose 7-phosphate + D-Glyceraldehyde 3-phosphate <=> D-Ribose 5-phosphate + D-Xylulose 5-phosphate (R01641, EC 2.2.1.1). Catalysed by transketolase: SerAS12_3672, SerAS12_4161.
Step 7: Sedoheptulose 7-phosphate + D-Glyceraldehyde 3-phosphate <=> D-Erythrose 4-phosphate + D-Fructose 6-phosphate (R08575, EC 2.2.1.2). Catalysed by transaldolase: SerAS12_0628, SerAS12_3671.
Step 8: D-Erythrose 4-phosphate + D-Xylulose 5-phosphate <=> D-Fructose 6-phosphate + D-Glyceraldehyde 3-phosphate. D-Fructose 6-phosphate + D-Glyceraldehyde 3-phosphate <=> D-Erythrose 4-phosphate + D-Xylulose 5-phosphate (R01067, EC 2.2.1.1). Catalysed by transketolase: SerAS12_3672, SerAS12_4161.
Step 9: D-Fructose 6-phosphate <=> alpha-D-Glucose 6-phosphate. alpha-D-Glucose 6-phosphate <=> D-Fructose 6-phosphate (R13199, EC 5.3.1.9). Catalysed by glucose-6-phosphate isomerase: SerAS12_4580.
Step 10: alpha-D-Glucose 6-phosphate <=> beta-D-Glucose 6-phosphate (R02739, EC 5.1.3.15, 5.3.1.9). Catalysed by glucose-6-phosphate 1-epimerase: SerAS12_2761; glucose-6-phosphate isomerase: SerAS12_4580.

Valine/isoleucine biosynthesis, pyruvate => valine / 2-oxobutanoate => isoleucine (module M00019, complete in this genome):
Step 1: Pyruvate <=> (S)-2-Acetolactate. (S)-2-Acetolactate + CO2 <=> 2 Pyruvate (R00226, EC 2.2.1.6). Catalysed by acetolactate synthase I/II/III large subunit: SerAS12_0668, SerAS12_0682, SerAS12_3492, SerAS12_3626, SerAS12_4163, SerAS12_4854; acetolactate synthase I/III small subunit: SerAS12_0667, SerAS12_0683; acetolactate synthase II small subunit: SerAS12_4853.
Step 2: (S)-2-Acetolactate <=> 3-Hydroxy-3-methyl-2-oxobutanoic acid (R05071, EC 1.1.1.86). Catalysed by ketol-acid reductoisomerase: SerAS12_4847.
Step 3: 3-Hydroxy-3-methyl-2-oxobutanoic acid => (R)-2,3-Dihydroxy-3-methylbutanoate. (R)-2,3-Dihydroxy-3-methylbutanoate + NADP+ <=> 3-Hydroxy-3-methyl-2-oxobutanoic acid + NADPH + H+ (R04440, EC 1.1.1.86). Catalysed by ketol-acid reductoisomerase: SerAS12_4847.
* Alternative to steps 2-3: (S)-2-Acetolactate => (R)-2,3-Dihydroxy-3-methylbutanoate. (R)-2,3-Dihydroxy-3-methylbutanoate + NADP+ <=> (S)-2-Acetolactate + NADPH + H+ (R04439, EC 1.1.1.86). Catalysed by ketol-acid reductoisomerase: SerAS12_4847.
Step 4: (R)-2,3-Dihydroxy-3-methylbutanoate <=> 3-Methyl-2-oxobutanoic acid. (R)-2,3-Dihydroxy-3-methylbutanoate <=> 3-Methyl-2-oxobutanoic acid + H2O (R04441, EC 4.2.1.9). Catalysed by dihydroxy-acid dehydratase: SerAS12_4303, SerAS12_4851.
Step 5: 3-Methyl-2-oxobutanoic acid <=> L-Valine. L-Valine + 2-Oxoglutarate <=> 3-Methyl-2-oxobutanoic acid + L-Glutamate (R01214, EC 2.6.1.42). Catalysed by branched-chain amino acid aminotransferase: SerAS12_4298, SerAS12_4852.
Step 6: New starting compound: 2-Oxobutanoate <=> (S)-2-Aceto-2-hydroxybutanoate. Pyruvate + 2-Oxobutanoate <=> (S)-2-Aceto-2-hydroxybutanoate + CO2 (R08648, EC 2.2.1.6). Catalysed by acetolactate synthase I/II/III large subunit: SerAS12_0668, SerAS12_0682, SerAS12_3492, SerAS12_3626, SerAS12_4163, SerAS12_4854; acetolactate synthase I/III small subunit: SerAS12_0667, SerAS12_0683; acetolactate synthase II small subunit: SerAS12_4853.
Step 7: (S)-2-Aceto-2-hydroxybutanoate <=> (R)-3-Hydroxy-3-methyl-2-oxopentanoate (R05069, EC 1.1.1.86). Catalysed by ketol-acid reductoisomerase: SerAS12_4847.
Step 8: (R)-3-Hydroxy-3-methyl-2-oxopentanoate => (R)-2,3-Dihydroxy-3-methylpentanoate. (R)-2,3-Dihydroxy-3-methylpentanoate + NADP+ <=> (R)-3-Hydroxy-3-methyl-2-oxopentanoate + NADPH + H+ (R05068, EC 1.1.1.86). Catalysed by ketol-acid reductoisomerase: SerAS12_4847.
Step 9: (R)-2,3-Dihydroxy-3-methylpentanoate <=> (S)-3-Methyl-2-oxopentanoic acid. (R)-2,3-Dihydroxy-3-methylpentanoate <=> (S)-3-Methyl-2-oxopentanoic acid + H2O (R05070, EC 4.2.1.9). Catalysed by dihydroxy-acid dehydratase: SerAS12_4303, SerAS12_4851.
Step 10: (S)-3-Methyl-2-oxopentanoic acid <=> L-Isoleucine. L-Isoleucine + 2-Oxoglutarate <=> (S)-3-Methyl-2-oxopentanoic acid + L-Glutamate (R02199, EC 2.6.1.42). Catalysed by branched-chain amino acid aminotransferase: SerAS12_4298, SerAS12_4852.

Methionine salvage pathway (module M00034, complete in this genome):
Step 1: L-Methionine <=> S-Adenosyl-L-methionine. Orthophosphate + Diphosphate + S-Adenosyl-L-methionine <=> ATP + L-Methionine + H2O (R00177, EC 2.5.1.6). Catalysed by S-adenosylmethionine synthetase: SerAS12_4183.
Step 2: S-Adenosyl-L-methionine <=> S-Adenosylmethioninamine. S-Adenosyl-L-methionine + H+ <=> S-Adenosylmethioninamine + CO2 (R00178, EC 4.1.1.50). Catalysed by S-adenosylmethionine decarboxylase: SerAS12_4210.
Step 3: S-Adenosylmethioninamine <=> 5'-Methylthioadenosine. S-Adenosylmethioninamine + Putrescine <=> 5'-Methylthioadenosine + Spermidine (R01920, EC 2.5.1.16). Catalysed by spermidine synthase: SerAS12_4209.
Step 4: 5'-Methylthioadenosine <=> 5-Methylthio-D-ribose. 5'-Methylthioadenosine + H2O <=> Adenine + 5-Methylthio-D-ribose (R01401, EC 3.2.2.9). Catalysed by adenosylhomocysteine nucleosidase: SerAS12_0721, SerAS12_1609.
Step 5: 5-Methylthio-D-ribose <=> S-Methyl-5-thio-D-ribose 1-phosphate. ATP + 5-Methylthio-D-ribose <=> ADP + S-Methyl-5-thio-D-ribose 1-phosphate (R04143, EC 2.7.1.100). Catalysed by 5-methylthioribose kinase: SerAS12_0870.
* Alternative to steps 4-5: 5'-Methylthioadenosine <=> S-Methyl-5-thio-D-ribose 1-phosphate. 5'-Methylthioadenosine + Orthophosphate <=> Adenine + S-Methyl-5-thio-D-ribose 1-phosphate (R01402, EC 2.4.2.28). Catalysed by purine-nucleoside/S-methyl-5'-thioadenosine phosphorylase / adenosine deaminase: SerAS12_0809.
Step 6: S-Methyl-5-thio-D-ribose 1-phosphate <=> S-Methyl-5-thio-D-ribulose 1-phosphate (R04420, EC 5.3.1.23). Catalysed by methylthioribose-1-phosphate isomerase: SerAS12_0869.
Step 7: S-Methyl-5-thio-D-ribulose 1-phosphate <=> 2,3-Diketo-5-methylthiopentyl-1-phosphate. S-Methyl-5-thio-D-ribulose 1-phosphate <=> 2,3-Diketo-5-methylthiopentyl-1-phosphate + H2O (R07392, EC 4.2.1.109). Catalysed by methylthioribulose-1-phosphate dehydratase: SerAS12_0866.
Step 8: 2,3-Diketo-5-methylthiopentyl-1-phosphate <=> 2-Hydroxy-3-keto-5-methylthiopentenyl-1-phosphate. Reaction R07393. No gene is listed for this step.
Step 9: 2-Hydroxy-3-keto-5-methylthiopentenyl-1-phosphate <=> 1,2-Dihydroxy-5-(methylthio)pent-1-en-3-one. Reaction R07394. No gene is listed for this step.
* Alternative to steps 8-9: 2,3-Diketo-5-methylthiopentyl-1-phosphate <=> 1,2-Dihydroxy-5-(methylthio)pent-1-en-3-one. 2,3-Diketo-5-methylthiopentyl-1-phosphate + H2O <=> 1,2-Dihydroxy-5-(methylthio)pent-1-en-3-one + Orthophosphate (R07395, EC 3.1.3.77). Catalysed by enolase-phosphatase E1: SerAS12_0867.
Step 10: 1,2-Dihydroxy-5-(methylthio)pent-1-en-3-one <=> 4-Methylthio-2-oxobutanoic acid. 1,2-Dihydroxy-5-(methylthio)pent-1-en-3-one + Oxygen <=> 4-Methylthio-2-oxobutanoic acid + Formate (R07364, EC 1.13.11.54). Catalysed by 1,2-dihydroxy-3-keto-5-methylthiopentene dioxygenase: SerAS12_0868.
Step 11: 4-Methylthio-2-oxobutanoic acid <=> L-Methionine. 4-Methylthio-2-oxobutanoic acid + L-Glutamate <=> L-Methionine + 2-Oxoglutarate (R07396, EC 2.6.1.57). Catalysed by aromatic-amino-acid transaminase: SerAS12_3162, SerAS12_4549.

Heme biosynthesis, plants and bacteria, glutamate => heme (module M00121, complete in this genome):
Step 1: L-Glutamate <=> L-Glutamyl-tRNA(Glu). tRNA(Glu) + L-Glutamate + ATP <=> L-Glutamyl-tRNA(Glu) + Diphosphate + AMP (R05578, EC 6.1.1.17). Catalysed by glutamyl-tRNA synthetase: SerAS12_3611.
Step 2: L-Glutamyl-tRNA(Glu) <=> (S)-4-Amino-5-oxopentanoate. L-Glutamyl-tRNA(Glu) + NADPH + H+ <=> (S)-4-Amino-5-oxopentanoate + tRNA(Glu) + NADP+ (R04109, EC 1.2.1.70). Catalysed by glutamyl-tRNA reductase: SerAS12_1941.
Step 3: (S)-4-Amino-5-oxopentanoate <=> 5-Aminolevulinate. 5-Aminolevulinate <=> (S)-4-Amino-5-oxopentanoate (R02272, EC 5.4.3.8). Catalysed by glutamate-1-semialdehyde 2,1-aminomutase: SerAS12_0716.
Step 4: 5-Aminolevulinate <=> Porphobilinogen. 2 5-Aminolevulinate <=> Porphobilinogen + 2 H2O (R00036, EC 4.2.1.24). Catalysed by porphobilinogen synthase: SerAS12_0211.
Step 5: Porphobilinogen <=> Hydroxymethylbilane. 4 Porphobilinogen + H2O <=> Hydroxymethylbilane + 4 Ammonia (R00084, EC 2.5.1.61). Catalysed by hydroxymethylbilane synthase: SerAS12_0139.
Step 6: Hydroxymethylbilane <=> Uroporphyrinogen III. Hydroxymethylbilane <=> Uroporphyrinogen III + H2O (R03165, EC 4.2.1.75). Catalysed by uroporphyrinogen-III synthase: SerAS12_0138.
Step 7: Uroporphyrinogen III <=> Coproporphyrinogen III. Uroporphyrinogen III <=> Coproporphyrinogen III + 4 CO2 (R03197, EC 4.1.1.37). Catalysed by uroporphyrinogen decarboxylase: SerAS12_0249.
Step 8: Coproporphyrinogen III <=> Protoporphyrinogen IX. Coproporphyrinogen III + Oxygen <=> Protoporphyrinogen IX + 2 CO2 + 2 H2O (R03220, EC 1.3.3.3). Catalysed by coproporphyrinogen III oxidase: SerAS12_3659. Alternatively: Coproporphyrinogen III + 2 S-Adenosyl-L-methionine <=> Protoporphyrinogen IX + 2 CO2 + 2 L-Methionine + 2 5'-Deoxyadenosine (R06895, EC 1.3.98.3). Catalysed by oxygen-independent coproporphyrinogen III oxidase: SerAS12_4971.
Step 9: Protoporphyrinogen IX <=> Protoporphyrin. Protoporphyrinogen IX + 3 Quinone <=> Protoporphyrin + 3 Hydroquinone (R09489, EC 1.3.5.3). Catalysed by menaquinone-dependent protoporphyrinogen oxidase: SerAS12_0222.
Step 10: Protoporphyrin <=> Heme. Protoporphyrin + Fe2+ <=> Heme + 2 H+ (R00310, EC 4.98.1.1). Catalysed by protoporphyrin/coproporphyrin ferrochelatase: SerAS12_1071.

Prodigiosin biosynthesis, L-proline => prodigiosin (module M00837, complete in this genome):
Step 1: L-Proline <=> L-Prolyl-[pcp]. L-Proline + Peptidyl-carrier protein + ATP <=> L-Prolyl-[pcp] + AMP + Diphosphate (R06746, EC 6.2.1.53). Catalysed by L-proline---[L-prolyl-carrier protein] ligase: SerAS12_1745; peptidyl carrier protein: SerAS12_1747.
Step 2: L-Prolyl-[pcp] <=> Pyrrole-2-carbonyl-[pcp]. L-Prolyl-[pcp] + 2 Electron-transferring flavoprotein <=> Pyrrole-2-carbonyl-[pcp] + 2 Reduced electron-transferring flavoprotein (R06747, EC 1.3.8.14). Catalysed by L-prolyl-PCP dehydrogenase: SerAS12_1753.
Step 3: Pyrrole-2-carbonyl-[pcp] <=> Pyrrolyl-2-carboxyl-S-[acyl-carrier protein]. Pyrrole-2-carbonyl-[pcp] + Acyl-carrier protein <=> Pyrrolyl-2-carboxyl-S-[acyl-carrier protein] + Peptidyl-carrier protein (R11665, EC 2.3.1.-). Catalysed by beta-ketoacyl ACP synthase: SerAS12_1744.
Step 4: Pyrrolyl-2-carboxyl-S-[acyl-carrier protein] <=> 4-Hydroxy-2,2'-bipyrrole-5-methanol. Pyrrolyl-2-carboxyl-S-[acyl-carrier protein] + Malonyl-CoA + L-Serine <=> 4-Hydroxy-2,2'-bipyrrole-5-methanol + CoA + Acyl-carrier protein + 2 CO2 + H2O (R11667). Catalysed by 4-hydroxy-2,2'-bipyrrole-5-methanol synthase: SerAS12_1746.
Step 5: 4-Hydroxy-2,2'-bipyrrole-5-methanol <=> 4-Hydroxy-2,2'-bipyrrole-5-carbaldehyde. 4-Hydroxy-2,2'-bipyrrole-5-methanol + NADP+ <=> 4-Hydroxy-2,2'-bipyrrole-5-carbaldehyde + NADPH + H+ (R11668). Catalysed by 4-hydroxy-2,2'-bipyrrole-5-methanol dehydrogenase: SerAS12_1741. Alternatively: 4-Hydroxy-2,2'-bipyrrole-5-methanol + NAD+ <=> 4-Hydroxy-2,2'-bipyrrole-5-carbaldehyde + NADH + H+ (R11669). Catalysed by 4-hydroxy-2,2'-bipyrrole-5-methanol dehydrogenase: SerAS12_1741.
Step 6: 4-Hydroxy-2,2'-bipyrrole-5-carbaldehyde <=> 4-Methoxy-2,2'-bipyrrole-5-carbaldehyde. 4-Hydroxy-2,2'-bipyrrole-5-carbaldehyde + S-Adenosyl-L-methionine <=> 4-Methoxy-2,2'-bipyrrole-5-carbaldehyde + S-Adenosyl-L-homocysteine (R11670, EC 2.1.1.-). Catalysed by 4-hydroxy-2,2'-bipyrrole-5-carbaldehyde O-methyltransferase: SerAS12_1748.
Step 7: New starting compound: trans-2-Octenal <=> (S)-3-Acetyloctanal. Pyruvate + trans-2-Octenal <=> (S)-3-Acetyloctanal + CO2 (R11141, EC 2.2.1.12). Catalysed by 3-acetyloctanal synthase: SerAS12_1750.
Step 8: (S)-3-Acetyloctanal <=> 2-Methyl-3-n-amyl-dihydropyrrole. (S)-3-Acetyloctanal + Amino acid <=> 2-Methyl-3-n-amyl-dihydropyrrole + 2-Oxo acid (R11672, EC 2.6.1.-). Catalysed by 3-acetyloctanal aminotransferase: SerAS12_1749.
Step 9: 2-Methyl-3-n-amyl-dihydropyrrole <=> 2-Methyl-3-n-amyl-pyrrole. 2-Methyl-3-n-amyl-dihydropyrrole + FAD <=> 2-Methyl-3-n-amyl-pyrrole + FADH2 (R11661). Catalysed by 2-methyl-3-n-amyl-dihydropyrrolel dehydrogenase: SerAS12_1752.
Step 10: 4-Methoxy-2,2'-bipyrrole-5-carbaldehyde + 2-Methyl-3-n-amyl-pyrrole <=> Prodigiosin. 4-Methoxy-2,2'-bipyrrole-5-carbaldehyde + 2-Methyl-3-n-amyl-pyrrole + ATP <=> Prodigiosin + ADP + Orthophosphate (R11662). Catalysed by prodigiosin/undecylprodigiosin synthetase: SerAS12_1751.

Histidine biosynthesis, PRPP => histidine (module M00026, complete in this genome):
Step 1: 5-Phospho-alpha-D-ribose 1-diphosphate <=> 1-(5-Phospho-D-ribosyl)-ATP. 1-(5-Phospho-D-ribosyl)-ATP + Diphosphate <=> ATP + 5-Phospho-alpha-D-ribose 1-diphosphate (R01071, EC 2.4.2.17). Catalysed by ATP phosphoribosyltransferase: SerAS12_1587.
Step 2: 1-(5-Phospho-D-ribosyl)-ATP <=> Phosphoribosyl-AMP. 1-(5-Phospho-D-ribosyl)-ATP + H2O <=> Phosphoribosyl-AMP + Diphosphate (R04035, EC 3.6.1.31). Catalysed by phosphoribosyl-AMP cyclohydrolase / phosphoribosyl-ATP pyrophosphohydrolase: SerAS12_1580.
Step 3: Phosphoribosyl-AMP <=> 5-(5-Phospho-D-ribosylaminoformimino)-1-(5-phosphoribosyl)-imidazole-4-carboxamide. Phosphoribosyl-AMP + H2O <=> 5-(5-Phospho-D-ribosylaminoformimino)-1-(5-phosphoribosyl)-imidazole-4-carboxamide (R04037, EC 3.5.4.19). Catalysed by phosphoribosyl-AMP cyclohydrolase / phosphoribosyl-ATP pyrophosphohydrolase: SerAS12_1580.
Step 4: 5-(5-Phospho-D-ribosylaminoformimino)-1-(5-phosphoribosyl)-imidazole-4-carboxamide <=> N-(5'-Phospho-D-1'-ribulosylformimino)-5-amino-1-(5''-phospho-D-ribosyl)-4-imidazolecarboxamide (R04640, EC 5.3.1.16). Catalysed by phosphoribosylformimino-5-aminoimidazole carboxamide ribotide isomerase: SerAS12_1582.
Step 5: N-(5'-Phospho-D-1'-ribulosylformimino)-5-amino-1-(5''-phospho-D-ribosyl)-4-imidazolecarboxamide <=> D-erythro-1-(Imidazol-4-yl)glycerol 3-phosphate. N-(5'-Phospho-D-1'-ribulosylformimino)-5-amino-1-(5''-phospho-D-ribosyl)-4-imidazolecarboxamide + L-Glutamine <=> D-erythro-1-(Imidazol-4-yl)glycerol 3-phosphate + 1-(5'-Phosphoribosyl)-5-amino-4-imidazolecarboxamide + L-Glutamate (R04558, EC 4.3.2.10). Catalysed by imidazole glycerol-phosphate synthase subunit HisF: SerAS12_1581; imidazole glycerol-phosphate synthase subunit HisH: SerAS12_1583.
Step 6: D-erythro-1-(Imidazol-4-yl)glycerol 3-phosphate <=> 3-(Imidazol-4-yl)-2-oxopropyl phosphate. D-erythro-1-(Imidazol-4-yl)glycerol 3-phosphate <=> 3-(Imidazol-4-yl)-2-oxopropyl phosphate + H2O (R03457, EC 4.2.1.19). Catalysed by imidazoleglycerol-phosphate dehydratase / histidinol-phosphatase: SerAS12_1584.
Step 7: 3-(Imidazol-4-yl)-2-oxopropyl phosphate <=> L-Histidinol phosphate. L-Histidinol phosphate + 2-Oxoglutarate <=> 3-(Imidazol-4-yl)-2-oxopropyl phosphate + L-Glutamate (R03243, EC 2.6.1.9). Catalysed by histidinol-phosphate aminotransferase: SerAS12_1585, SerAS12_2023.
Step 8: L-Histidinol phosphate <=> L-Histidinol. L-Histidinol phosphate + H2O <=> L-Histidinol + Orthophosphate (R03013, EC 3.1.3.15). Catalysed by imidazoleglycerol-phosphate dehydratase / histidinol-phosphatase: SerAS12_1584; histidinol-phosphatase: SerAS12_1596.
Step 9: L-Histidinol <=> L-Histidinal. L-Histidinol + NAD+ <=> L-Histidinal + NADH + H+ (R03012, EC 1.1.1.23). Catalysed by histidinol dehydrogenase: SerAS12_1586, SerAS12_2030.
Step 10: L-Histidinal <=> L-Histidine. L-Histidinal + H2O + NAD+ <=> L-Histidine + NADH + H+ (R01163, EC 1.1.1.23). Catalysed by histidinol dehydrogenase: SerAS12_1586, SerAS12_2030.

KDO2-lipid A biosynthesis, Raetz pathway, LpxL-LpxM type (module M00060, complete in this genome):
Step 1: UDP-N-acetyl-alpha-D-glucosamine <=> UDP-3-O-(3-hydroxytetradecanoyl)-N-acetylglucosamine. (3R)-3-Hydroxytetradecanoyl-[acyl-carrier protein] + UDP-N-acetyl-alpha-D-glucosamine <=> Acyl-carrier protein + UDP-3-O-(3-hydroxytetradecanoyl)-N-acetylglucosamine (R04567, EC 2.3.1.129). Catalysed by UDP-N-acetylglucosamine acyltransferase: SerAS12_2312, SerAS12_3968.
Step 2: UDP-3-O-(3-hydroxytetradecanoyl)-N-acetylglucosamine <=> UDP-3-O-(3-hydroxytetradecanoyl)-D-glucosamine. UDP-3-O-(3-hydroxytetradecanoyl)-N-acetylglucosamine + H2O <=> UDP-3-O-(3-hydroxytetradecanoyl)-D-glucosamine + Acetate (R04587, EC 3.5.1.108). Catalysed by UDP-3-O-[3-hydroxymyristoyl] N-acetylglucosamine deacetylase: SerAS12_0701.
Step 3: UDP-3-O-(3-hydroxytetradecanoyl)-D-glucosamine <=> UDP-2,3-bis(3-hydroxytetradecanoyl)glucosamine. UDP-3-O-(3-hydroxytetradecanoyl)-D-glucosamine + (3R)-3-Hydroxytetradecanoyl-[acyl-carrier protein] <=> UDP-2,3-bis(3-hydroxytetradecanoyl)glucosamine + Acyl-carrier protein (R04550, EC 2.3.1.191). Catalysed by UDP-3-O-[3-hydroxymyristoyl] glucosamine N-acyltransferase: SerAS12_3970.
Step 4: UDP-2,3-bis(3-hydroxytetradecanoyl)glucosamine <=> Lipid X. UDP-2,3-bis(3-hydroxytetradecanoyl)glucosamine + H2O <=> UMP + Lipid X (R04549, EC 3.6.1.54). Catalysed by UDP-2,3-diacylglucosamine hydrolase: SerAS12_1093.
Step 5: UDP-2,3-bis(3-hydroxytetradecanoyl)glucosamine + Lipid X <=> Lipid A disaccharide. UDP-2,3-bis(3-hydroxytetradecanoyl)glucosamine + Lipid X <=> UDP + Lipid A disaccharide (R04606, EC 2.4.1.182). Catalysed by lipid-A-disaccharide synthase: SerAS12_3967.
Step 6: Lipid A disaccharide <=> 2,3,2'3'-Tetrakis(3-hydroxytetradecanoyl)-D-glucosaminyl-1,6-beta-D-glucosamine 1,4'-bisphosphate. ATP + Lipid A disaccharide <=> ADP + 2,3,2'3'-Tetrakis(3-hydroxytetradecanoyl)-D-glucosaminyl-1,6-beta-D-glucosamine 1,4'-bisphosphate (R04657, EC 2.7.1.130). Catalysed by tetraacyldisaccharide 4'-kinase: SerAS12_1684.
Step 7: 2,3,2'3'-Tetrakis(3-hydroxytetradecanoyl)-D-glucosaminyl-1,6-beta-D-glucosamine 1,4'-bisphosphate <=> 3-Deoxy-D-manno-octulosonyl-lipid IV(A). 2,3,2'3'-Tetrakis(3-hydroxytetradecanoyl)-D-glucosaminyl-1,6-beta-D-glucosamine 1,4'-bisphosphate + CMP-3-deoxy-D-manno-octulosonate <=> 3-Deoxy-D-manno-octulosonyl-lipid IV(A) + CMP (R04658, EC 2.4.99.12). Catalysed by 3-deoxy-D-manno-octulosonic-acid transferase: SerAS12_4934.
Step 8: 3-Deoxy-D-manno-octulosonyl-lipid IV(A) <=> KDO2-lipid IVA. 3-Deoxy-D-manno-octulosonyl-lipid IV(A) + CMP-3-deoxy-D-manno-octulosonate <=> KDO2-lipid IVA + CMP (R05074, EC 2.4.99.13). Catalysed by 3-deoxy-D-manno-octulosonic-acid transferase: SerAS12_4934.
Step 9: KDO2-lipid IVA <=> Lauroyl-KDO2-lipid IV(A). Dodecanoyl-[acyl-carrier protein] + KDO2-lipid IVA <=> Lauroyl-KDO2-lipid IV(A) + Acyl-carrier protein (R05146, EC 2.3.1.241). Catalysed by Kdo2-lipid IVA lauroyltransferase/acyltransferase: SerAS12_1829.
Step 10: Lauroyl-KDO2-lipid IV(A) <=> KDO2-lipid A. Tetradecanoyl-[acp] + Lauroyl-KDO2-lipid IV(A) <=> KDO2-lipid A + Acyl-carrier protein (R05075, EC 2.3.1.243). Catalysed by lauroyl-Kdo2-lipid IVA myristoyltransferase: SerAS12_2865.

Glycolysis (Embden-Meyerhof pathway), glucose => pyruvate (module M00001, complete in this genome):
Step 1: alpha-D-Glucose <=> alpha-D-Glucose 6-phosphate. ATP + alpha-D-Glucose <=> ADP + alpha-D-Glucose 6-phosphate (R01786, EC 2.7.1.2). Catalysed by glucokinase: SerAS12_3601.
Step 2: alpha-D-Glucose 6-phosphate <=> D-Fructose 6-phosphate. Reaction R13199 (SerAS12_4580), as in step 9 of module M00004.
Step 3: D-Fructose 6-phosphate <=> D-Fructose 1,6-bisphosphate. ATP + D-Fructose 6-phosphate <=> ADP + D-Fructose 1,6-bisphosphate (R00756, EC 2.7.1.11). Catalysed by 6-phosphofructokinase 1: SerAS12_2212, SerAS12_4904.
Step 4: D-Fructose 1,6-bisphosphate <=> Glycerone phosphate + D-Glyceraldehyde 3-phosphate (R01068, EC 4.1.2.13). Catalysed by fructose-bisphosphate aldolase, class II: SerAS12_0955, SerAS12_2209, SerAS12_4152; fructose-bisphosphate aldolase, class I: SerAS12_3775.
Step 5: Glycerone phosphate <=> D-Glyceraldehyde 3-phosphate. D-Glyceraldehyde 3-phosphate <=> Glycerone phosphate (R01015, EC 5.3.1.1). Catalysed by triosephosphate isomerase (TIM): SerAS12_4902.
Step 6: D-Glyceraldehyde 3-phosphate <=> 3-Phospho-D-glyceroyl phosphate. D-Glyceraldehyde 3-phosphate + Orthophosphate + NAD+ <=> 3-Phospho-D-glyceroyl phosphate + NADH + H+ (R01061, EC 1.2.1.12). Catalysed by glyceraldehyde 3-phosphate dehydrogenase (phosphorylating): SerAS12_2760, SerAS12_3206.
Step 7: 3-Phospho-D-glyceroyl phosphate <=> 3-Phospho-D-glycerate. ATP + 3-Phospho-D-glycerate <=> ADP + 3-Phospho-D-glyceroyl phosphate (R01512, EC 2.7.2.3). Catalysed by phosphoglycerate kinase: SerAS12_4153.
Step 8: 3-Phospho-D-glycerate <=> 2-Phospho-D-glycerate. 2-Phospho-D-glycerate <=> 3-Phospho-D-glycerate (R01518, EC 5.4.2.11, 5.4.2.12). Catalysed by 2,3-bisphosphoglycerate-dependent phosphoglycerate mutase: SerAS12_1261; 2,3-bisphosphoglycerate-independent phosphoglycerate mutase: SerAS12_4917; 2,3-bisphosphoglycerate-dependent phosphoglycerate mutase: SerAS12_0618.
Step 9: 2-Phospho-D-glycerate <=> Phosphoenolpyruvate. 2-Phospho-D-glycerate <=> Phosphoenolpyruvate + H2O (R00658, EC 4.2.1.11). Catalysed by enolase 1/2/3: SerAS12_0730.
Step 10: Phosphoenolpyruvate <=> Pyruvate. ATP + Pyruvate <=> ADP + Phosphoenolpyruvate (R00200, EC 2.7.1.40). Catalysed by pyruvate kinase: SerAS12_2129, SerAS12_2863.

Lysine biosynthesis, succinyl-DAP pathway, aspartate => lysine (module M00016, complete in this genome):
Step 1: L-Aspartate <=> 4-Phospho-L-aspartate. ATP + L-Aspartate <=> ADP + 4-Phospho-L-aspartate (R00480, EC 2.7.2.4). Catalysed by aspartate kinase: SerAS12_4582; bifunctional aspartokinase / homoserine dehydrogenase 1: SerAS12_0623; bifunctional aspartokinase / homoserine dehydrogenase 2: SerAS12_4882.
Step 2: 4-Phospho-L-aspartate <=> L-Aspartate 4-semialdehyde. L-Aspartate 4-semialdehyde + Orthophosphate + NADP+ <=> 4-Phospho-L-aspartate + NADPH + H+ (R02291, EC 1.2.1.11). Catalysed by aspartate-semialdehyde dehydrogenase: SerAS12_4741.
Step 3: L-Aspartate 4-semialdehyde <=> (2S,4S)-4-Hydroxy-2,3,4,5-tetrahydrodipicolinate. L-Aspartate 4-semialdehyde + Pyruvate <=> (2S,4S)-4-Hydroxy-2,3,4,5-tetrahydrodipicolinate + H2O (R10147, EC 4.3.3.7). Catalysed by 4-hydroxy-tetrahydrodipicolinate synthase: SerAS12_2163, SerAS12_3703, SerAS12_4731.
